A KEGG organism pathway
Organism: Saccharolobus sp. E5-1-F (Prokaryotes > Archaea > Thermoproteota > Saccharolobus)
Projected from a reference pathway through KEGG orthologs, so not all of it need apply to this organism.

## Reactions
- Toluene => Benzyl alcohol. Benzyl alcohol + 2 Oxidized ferredoxin + H2O <=> Toluene + Oxygen + 2 Reduced ferredoxin + 2 H+ (R02550, EC 1.14.13.-). Catalysed by toluene monooxygenase system protein A: GFS03_03520, GFS03_03525; toluene monooxygenase system ferredoxin subunit: GFS03_03535; toluene monooxygenase system protein D: GFS03_03540; toluene monooxygenase system protein E: GFS03_03545.
- Toluene => 3-Cresol. Toluene + Oxygen + NADPH + H+ <=> 3-Cresol + NADP+ + H2O (R03562, EC 1.14.13.-). Catalysed by toluene monooxygenase system protein A: GFS03_03520, GFS03_03525; toluene monooxygenase system ferredoxin subunit: GFS03_03535; toluene monooxygenase system protein D: GFS03_03540; toluene monooxygenase system protein E: GFS03_03545.
- Toluene => 4-Cresol. Toluene + NADH + H+ + Oxygen <=> 4-Cresol + NAD+ + H2O (R05666, EC 1.14.13.236). Catalysed by toluene monooxygenase system protein A: GFS03_03520, GFS03_03525; toluene monooxygenase system ferredoxin subunit: GFS03_03535; toluene monooxygenase system protein D: GFS03_03540; toluene monooxygenase system protein E: GFS03_03545.
- 3-Chloro-2-methyldienelactone => 3-Chloro-2-methylmaleylacetate. 3-Chloro-2-methyldienelactone + H2O <=> 3-Chloro-2-methylmaleylacetate (R09220, EC 3.1.1.45). Catalysed by carboxymethylenebutenolidase: GFS03_06050.
- 2-Chloro-5-methyl-cis-dienelactone => 2-Chloro-5-methylmaleylacetate. 2-Chloro-5-methyl-cis-dienelactone + H2O <=> 2-Chloro-5-methylmaleylacetate (R09222, EC 3.1.1.45). Catalysed by carboxymethylenebutenolidase: GFS03_06050.
- 2-Chloro-5-methylmaleylacetate => 5-Methylmaleylacetate. 2-Chloro-5-methylmaleylacetate + NADH + H+ <=> 5-Methylmaleylacetate + NAD+ + Hydrochloric acid (R09223, EC 1.3.1.32). Catalysed by maleylacetate reductase: GFS03_02970.
- 5-Methylmaleylacetate => 2-Methyl-3-oxoadipate. 5-Methylmaleylacetate + NADH + H+ <=> 2-Methyl-3-oxoadipate + NAD+ (R09224, EC 1.3.1.32). Catalysed by maleylacetate reductase: GFS03_02970.

Name of this pathway: Toluene degradation - Saccharolobus sp. E5-1-F
KEGG pathway sule00623
Class: Metabolism > Xenobiotics biodegradation and metabolism
